A KEGG organism pathway
Organism: Thalassolituus oleivorans R6-15 (Prokaryotes > Bacteria > other Gammaproteobacteria > Thalassolituus)
Derived from the reference map by orthology, which does not show that the pathway is active here.

Interactions and regulation (reference wiring, genes placed by orthology):
  Key: -> activation, -| inhibition, => induced expression, =| repressed expression, --- binding, -+- dissociation, ..> indirect effect, -/- lost interaction, ... state change.
  R615_16965 [cpxA] -> R615_16970 [cpxR]/R615_15740 [cpxR]
  R615_16970 [cpxR]/R615_15740 [cpxR] => R615_02480 [amiABC]; R615_12785 [degP]; R615_00365 [dsbA]; R615_06135 [PPIA]
  R615_10770 [acrA]/R615_06650 [acrA]/R615_12285 [acrA] --- R615_12290 [acrB]
  the complex of R615_10770 [acrA]/R615_06650 [acrA]/R615_12285 [acrA] + R615_12290 [acrB] --- R615_00155 [tolC]
  R615_05520 [lpxA] -> KDO2-lipid A

Genes:
  R615_16965: histidine kinase [K07640; EC 2.7.13.3]
  R615_16970: transcriptional regulator [K07662]
  R615_15740: chemotaxis protein CheY [K07662]
  R615_02480: N-acetylmuramoyl-L-alanine amidase [K01448; EC 3.5.1.28]
  R615_12785: serine peptidase [K04771; EC 3.4.21.107]
  R615_00365: thiol:disulfide interchange protein [K03673; EC 1.8.4.15]
  R615_06135: peptidyl-prolyl cis-trans isomerase [K03767; EC 5.2.1.8]
  R615_10770: hypothetical protein [K03585]
  R615_06650: hypothetical protein [K03585]
  R615_12285: multidrug transporter [K03585]
  R615_12290: acriflavine resistance protein B [K18138]
  R615_00155: membrane protein [K12340]
  R615_05520: UDP-N-acetylglucosamine acyltransferase [K00677; EC 2.3.1.129]

This pathway is Cationic antimicrobial peptide (CAMP) resistance - Thalassolituus oleivorans R6-15.
KEGG pathway tor01503
Class: Human Diseases > Drug resistance: antimicrobial
